One subsystem of AGORA2 Escherichia coli DEC5A, a genome-scale metabolic model of Escherichia coli DEC5A, version 2.01: 1144 reactions (part 6 of 6).

reaction | equation | compartment | EC | gene rule | PMID
SCH 57871 Glucuronide diffusion extracellular to periplasm | SCH 57871 Glucuronide [extracellular space] ⇌ SCH 57871 Glucuronide [periplasm] | several | - | - | -
Glucuronate transport in via proton symport SCH 57871 Glucuronide, periplasmatic | H+ [periplasm] + SCH 57871 Glucuronide [periplasm] → H+ [cytosol] + SCH 57871 Glucuronide [cytosol] | several | - | - | -
beta-glucuronidase reaction product export SCH 57871, periplasmatic | SCH 57871 [cytosol] → SCH 57871 [periplasm] | several | - | - | -
SCH 57871 diffusion extracellular to periplasm | SCH 57871 [extracellular space] ⇌ SCH 57871 [periplasm] | several | - | - | -
selenite diffusion extracellular to periplasm | selenite [extracellular space] ⇌ selenite [periplasm] | several | - | - | -
selenate diffusion extracellular to periplasm | selenate [extracellular space] ⇌ selenate [periplasm] | several | - | - | -
D-serine diffusion extracellular to periplasm | D-serine [extracellular space] ⇌ D-serine [periplasm] | several | - | - | -
d_Serine transport via proton symport, periplasmatic | H+ [periplasm] + D-serine [periplasm] ⇌ H+ [cytosol] + D-serine [cytosol] | several | - | - | -
L-serine diffusion extracellular to periplasm | L-serine [extracellular space] ⇌ L-serine [periplasm] | several | - | - | -
Major Facilitator (Mfs) Tcdb:2.A.18.8.1, periplasmatic | H+ [periplasm] + L-serine [periplasm] → H+ [cytosol] + L-serine [cytosol] | several | - | - | -
Major Facilitator (Mfs) Tcdb:2.A.1.44.1, periplasmatic | L-serine [periplasm] ⇌ L-serine [cytosol] | several | - | - | -
Nw 1689 Acyl Glucuronide diffusion extracellular to periplasm | Nw 1689 Acyl Glucuronide [extracellular space] ⇌ Nw 1689 Acyl Glucuronide [periplasm] | several | - | - | -
Glucuronate transport in via proton symport Nw 1689 Acyl Glucuronide, periplasmatic | H+ [periplasm] + Nw 1689 Acyl Glucuronide [periplasm] → H+ [cytosol] + Nw 1689 Acyl Glucuronide [cytosol] | several | - | - | -
beta-glucuronidase reaction product export Nw 1689 (N-Dealkylated Safinamide), periplasmatic | Nw 1689 (N-Dealkylated Safinamide) [cytosol] → Nw 1689 (N-Dealkylated Safinamide) [periplasm] | several | - | - | -
Nw 1689 (N-Dealkylated Safinamide) diffusion extracellular to periplasm | Nw 1689 (N-Dealkylated Safinamide) [extracellular space] ⇌ Nw 1689 (N-Dealkylated Safinamide) [periplasm] | several | - | - | -
Sulfathiazole Glucuronide diffusion extracellular to periplasm | Sulfathiazole Glucuronide [extracellular space] ⇌ Sulfathiazole Glucuronide [periplasm] | several | - | - | -
Glucuronate transport in via proton symport Sulfathiazole Glucuronide, periplasmatic | H+ [periplasm] + Sulfathiazole Glucuronide [periplasm] → H+ [cytosol] + Sulfathiazole Glucuronide [cytosol] | several | - | - | -
beta-glucuronidase reaction product export Sulfathiazole, periplasmatic | Sulfathiazole [cytosol] → Sulfathiazole [periplasm] | several | - | - | -
Sulfathiazole diffusion extracellular to periplasm | Sulfathiazole [extracellular space] ⇌ Sulfathiazole [periplasm] | several | - | - | -
Siroheme diffusion extracellular to periplasm | Siroheme [extracellular space] ⇌ Siroheme [periplasm] | several | - | - | -
Siroheme transport via ABC system, periplasmatic | ATP [cytosol] + H2O [cytosol] + Siroheme [periplasm] → ADP [cytosol] + H+ [cytosol] + phosphate [cytosol] + Siroheme [cytosol] | several | - | - | -
simvastatin-acyl-glucuronide diffusion extracellular to periplasm | simvastatin-acyl-glucuronide [extracellular space] ⇌ simvastatin-acyl-glucuronide [periplasm] | several | - | - | -
Glucuronate transport in via proton symport simvastatin-acyl-glucuronide, periplasmatic | H+ [periplasm] + simvastatin-acyl-glucuronide [periplasm] → H+ [cytosol] + simvastatin-acyl-glucuronide [cytosol] | several | - | - | -
2-Sulfamoylacetylphenol Glucuronide diffusion extracellular to periplasm | 2-Sulfamoylacetylphenol Glucuronide [extracellular space] ⇌ 2-Sulfamoylacetylphenol Glucuronide [periplasm] | several | - | - | -
Glucuronate transport in via proton symport 2-Sulfamoylacetylphenol Glucuronide, periplasmatic | H+ [periplasm] + 2-Sulfamoylacetylphenol Glucuronide [periplasm] → H+ [cytosol] + 2-Sulfamoylacetylphenol Glucuronide [cytosol] | several | - | - | -
beta-glucuronidase reaction product export 2-Sulfamoylacetylphenol, periplasmatic | 2-Sulfamoylacetylphenol [cytosol] → 2-Sulfamoylacetylphenol [periplasm] | several | - | - | -
2-Sulfamoylacetylphenol diffusion extracellular to periplasm | 2-Sulfamoylacetylphenol [extracellular space] ⇌ 2-Sulfamoylacetylphenol [periplasm] | several | - | - | -
beta-glucuronidase reaction product export simvastatin dihydroxy acid form, periplasmatic | simvastatin dihydroxy acid form [cytosol] → simvastatin dihydroxy acid form [periplasm] | several | - | - | -
simvastatin dihydroxy acid form diffusion extracellular to periplasm | simvastatin dihydroxy acid form [extracellular space] ⇌ simvastatin dihydroxy acid form [periplasm] | several | - | - | -
SN38 glucuronide diffusion extracellular to periplasm | SN38 glucuronide [extracellular space] ⇌ SN38 glucuronide [periplasm] | several | - | - | -
Glucuronate transport in via proton symport SN38 glucuronide, periplasmatic | H+ [periplasm] + SN38 glucuronide [periplasm] → H+ [cytosol] + SN38 glucuronide [cytosol] | several | - | - | -
beta-glucuronidase reaction product export SN-38 (active metabolite of irinotecan), periplasmatic | SN-38 [cytosol] → SN-38 [periplasm] | several | - | - | -
SN-38 diffusion extracellular to periplasm | SN-38 [extracellular space] ⇌ SN-38 [periplasm] | several | - | - | -
sulfate diffusion extracellular to periplasm | sulfate [extracellular space] ⇌ sulfate [periplasm] | several | - | - | -
sulfate transport in via proton symport, periplasmatic | H+ [periplasm] + sulfate [periplasm] ⇌ H+ [cytosol] + sulfate [cytosol] | several | - | - | -
sulfate transport via ABC system, periplasmatic | ATP [cytosol] + H2O [cytosol] + sulfate [periplasm] → ADP [cytosol] + H+ [cytosol] + phosphate [cytosol] + sulfate [cytosol] | several | 3.6.3.25 | - | -
Spermidine diffusion extracellular to periplasm | Spermidine [extracellular space] ⇌ Spermidine [periplasm] | several | - | - | -
spermidine transport via ABC system, periplasmatic | ATP [cytosol] + H2O [cytosol] + Spermidine [periplasm] → ADP [cytosol] + H+ [cytosol] + phosphate [cytosol] + Spermidine [cytosol] | several | 3.6.3.31 | - | -
Sulfinpyrazone Glucuronide diffusion extracellular to periplasm | Sulfinpyrazone Glucuronide [extracellular space] ⇌ Sulfinpyrazone Glucuronide [periplasm] | several | - | - | -
Glucuronate transport in via proton symport Sulfinpyrazone Glucuronide, periplasmatic | H+ [periplasm] + Sulfinpyrazone Glucuronide [periplasm] → H+ [cytosol] + Sulfinpyrazone Glucuronide [cytosol] | several | - | - | -
Sulfinpyrazone Sulfone Glucuronide diffusion extracellular to periplasm | Sulfinpyrazone Sulfone Glucuronide [extracellular space] ⇌ Sulfinpyrazone Sulfone Glucuronide [periplasm] | several | - | - | -
Glucuronate transport in via proton symport Sulfinpyrazone Sulfone Glucuronide, periplasmatic | H+ [periplasm] + Sulfinpyrazone Sulfone Glucuronide [periplasm] → H+ [cytosol] + Sulfinpyrazone Sulfone Glucuronide [cytosol] | several | - | - | -
beta-glucuronidase reaction product export Sulfinpyrazone Sulfone, periplasmatic | Sulfinpyrazone Sulfone [cytosol] → Sulfinpyrazone Sulfone [periplasm] | several | - | - | -
Sulfinpyrazone Sulfone diffusion extracellular to periplasm | Sulfinpyrazone Sulfone [extracellular space] ⇌ Sulfinpyrazone Sulfone [periplasm] | several | - | - | -
beta-glucuronidase reaction product export Sulfinpyrazone, periplasmatic | Sulfinpyrazone [cytosol] → Sulfinpyrazone [periplasm] | several | - | - | -
Sulfinpyrazone diffusion extracellular to periplasm | Sulfinpyrazone [extracellular space] ⇌ Sulfinpyrazone [periplasm] | several | - | - | -
Sitagliptin M3 (Ether Glucuronide Conjugate Of A Hydroxylated Derivative) diffusion extracellular to periplasm | Sitagliptin M3 (Ether Glucuronide Conjugate Of A Hydroxylated Derivative) [extracellular space] ⇌ Sitagliptin M3 (Ether Glucuronide Conjugate Of A Hydroxylated Derivative) [periplasm] | several | - | - | -
Glucuronate transport in via proton symport Sitagliptin M3 (Ether Glucuronide Conjugate Of A Hydroxylated Derivative), periplasm... <Preview truncated at 128 characters> | H+ [periplasm] + Sitagliptin M3 (Ether Glucuronide Conjugate Of A Hydroxylated Derivative) [periplasm] → H+ [cytosol] + Sitagliptin M3 (Ether Glucuronide Conjugate Of A Hydroxylated Derivative) [cytosol] | several | - | - | -
Sitagliptin M4 (N-Carbomyl Glucuronide Conjugate) diffusion extracellular to periplasm | Sitagliptin M4 (N-Carbomyl Glucuronide Conjugate) [extracellular space] ⇌ Sitagliptin M4 (N-Carbomyl Glucuronide Conjugate) [periplasm] | several | - | - | -
Glucuronate transport in via proton symport Sitagliptin M4 (N-Carbomyl Glucuronide Conjugate), periplasmatic | H+ [periplasm] + Sitagliptin M4 (N-Carbomyl Glucuronide Conjugate) [periplasm] → H+ [cytosol] + Sitagliptin M4 (N-Carbomyl Glucuronide Conjugate) [cytosol] | several | - | - | -
beta-glucuronidase reaction product export Sitagliptin, periplasmatic | Sitagliptin [cytosol] → Sitagliptin [periplasm] | several | - | - | -
Sitagliptin diffusion extracellular to periplasm | Sitagliptin [extracellular space] ⇌ Sitagliptin [periplasm] | several | - | - | -
Sucrose diffusion extracellular to periplasm | Sucrose [extracellular space] ⇌ Sucrose [periplasm] | several | - | - | -
sucrose transport via PEP:Pyr PTS, periplasmatic | Phosphoenolpyruvate [cytosol] + Sucrose [periplasm] → Pyruvate [cytosol] + Sucrose 6-phosphate [cytosol] | several | - | - | -
sulfoacetate diffusion extracellular to periplasm | sulfoacetate [extracellular space] ⇌ sulfoacetate [periplasm] | several | - | - | -
sulfoacetate transport via ABC system, periplasmatic | ATP [cytosol] + H2O [cytosol] + sulfoacetate [periplasm] → ADP [cytosol] + H+ [cytosol] + phosphate [cytosol] + sulfoacetate [cytosol] | several | - | - | -
S-4-Hydroxywarfarin Glucuronate diffusion extracellular to periplasm | S-4-Hydroxywarfarin Glucuronate [extracellular space] ⇌ S-4-Hydroxywarfarin Glucuronate [periplasm] | several | - | - | -
Glucuronate transport in via proton symport S-4-Hydroxywarfarin Glucuronate, periplasmatic | S-4-Hydroxywarfarin Glucuronate [periplasm] + H+ [periplasm] → S-4-Hydroxywarfarin Glucuronate [cytosol] + H+ [cytosol] | several | - | - | -
beta-glucuronidase reaction product export S-4-Hydroxywarfarin, periplasmatic | S-4-Hydroxywarfarin [cytosol] → S-4-Hydroxywarfarin [periplasm] | several | - | - | -
S-4-Hydroxywarfarin diffusion extracellular to periplasm | S-4-Hydroxywarfarin [extracellular space] ⇌ S-4-Hydroxywarfarin [periplasm] | several | - | - | -
S-6-Hydroxywarfarin Glucuronate diffusion extracellular to periplasm | S-6-Hydroxywarfarin Glucuronate [extracellular space] ⇌ S-6-Hydroxywarfarin Glucuronate [periplasm] | several | - | - | -
Glucuronate transport in via proton symport S-6-Hydroxywarfarin Glucuronate, periplasmatic | S-6-Hydroxywarfarin Glucuronate [periplasm] + H+ [periplasm] → S-6-Hydroxywarfarin Glucuronate [cytosol] + H+ [cytosol] | several | - | - | -
beta-glucuronidase reaction product export S-6-Hydroxywarfarin, periplasmatic | S-6-Hydroxywarfarin [cytosol] → S-6-Hydroxywarfarin [periplasm] | several | - | - | -
S-6-Hydroxywarfarin diffusion extracellular to periplasm | S-6-Hydroxywarfarin [extracellular space] ⇌ S-6-Hydroxywarfarin [periplasm] | several | - | - | -
D-Tagaturonate diffusion extracellular to periplasm | D-Tagaturonate [extracellular space] ⇌ D-Tagaturonate [periplasm] | several | - | - | -
D-Tagaturonate transport via ABC system, periplasmatic | ATP [cytosol] + H2O [cytosol] + D-Tagaturonate [periplasm] → ADP [cytosol] + H+ [cytosol] + phosphate [cytosol] + D-Tagaturonate [cytosol] | several | - | - | -
N-(2-Methyl-3-Chlorophenyl)-Anthranilic Acid diffusion extracellular to periplasm | N-(2-Methyl-3-Chlorophenyl)-Anthranilic Acid [extracellular space] ⇌ N-(2-Methyl-3-Chlorophenyl)-Anthranilic Acid [periplasm] | several | - | - | -
Glucuronate transport in via proton symport N-(2-Methyl-3-Chlorophenyl)-Anthranilic Acid, periplasmatic | H+ [periplasm] + N-(2-Methyl-3-Chlorophenyl)-Anthranilic Acid [periplasm] → H+ [cytosol] + N-(2-Methyl-3-Chlorophenyl)-Anthranilic Acid [cytosol] | several | - | - | -
Taurine diffusion extracellular to periplasm | Taurine [extracellular space] ⇌ Taurine [periplasm] | several | - | - | -
taurine transport via ABC system, periplasmatic | ATP [cytosol] + H2O [cytosol] + Taurine [periplasm] → ADP [cytosol] + H+ [cytosol] + phosphate [cytosol] + Taurine [cytosol] | several | 3.6.3.36 | - | -
Taurocholate diffusion extracellular to periplasm | taurocholate [extracellular space] ⇌ taurocholate [periplasm] | several | - | - | -
taurochenodeoxycholate diffusion extracellular to periplasm | taurochenodeoxycholate [extracellular space] ⇌ taurochenodeoxycholate [periplasm] | several | - | - | -
Taurodeoxycholic acid diffusion extracellular to periplasm | Taurodeoxycholic acid [extracellular space] ⇌ Taurodeoxycholic acid [periplasm] | several | - | - | -
Troglitazone Glucuronide diffusion extracellular to periplasm | Troglitazone Glucuronide [extracellular space] ⇌ Troglitazone Glucuronide [periplasm] | several | - | - | -
Glucuronate transport in via proton symport Troglitazone Glucuronide, periplasmatic | H+ [periplasm] + Troglitazone Glucuronide [periplasm] → H+ [cytosol] + Troglitazone Glucuronide [cytosol] | several | - | - | -
beta-glucuronidase reaction product export Troglitazone, periplasmatic | Troglitazone [cytosol] → Troglitazone [periplasm] | several | - | - | -
Troglitazone diffusion extracellular to periplasm | Troglitazone [extracellular space] ⇌ Troglitazone [periplasm] | several | - | - | -
Tetrahydrofolate secretion, periplasmatic | 5,6,7,8-Tetrahydrofolate [cytosol] → 5,6,7,8-Tetrahydrofolate [periplasm] | several | - | - | -
5,6,7,8-Tetrahydrofolate diffusion extracellular to periplasm | 5,6,7,8-Tetrahydrofolate [extracellular space] ⇌ 5,6,7,8-Tetrahydrofolate [periplasm] | several | - | - | -
Thiamin diffusion extracellular to periplasm | Thiamin [extracellular space] ⇌ Thiamin [periplasm] | several | - | - | -
thiamine transport via ABC system, periplasmatic | ATP [cytosol] + H2O [cytosol] + Thiamin [periplasm] → ADP [cytosol] + H+ [cytosol] + phosphate [cytosol] + Thiamin [cytosol] | several | - | - | -
Thiamine export via diffusion, periplasmatic | Thiamin [cytosol] → Thiamin [periplasm] | several | - | - | -
L-threonine diffusion extracellular to periplasm | L-threonine [extracellular space] ⇌ L-threonine [periplasm] | several | - | - | -
L-threonine reversible transport via proton symport, periplasmatic | H+ [periplasm] + L-threonine [periplasm] ⇌ H+ [cytosol] + L-threonine [cytosol] | several | - | - | -
beta-glucuronidase reaction product export thiomethyl-sulphoxide-conjugate-acetaminophen, periplasmatic | thiomethyl-sulphoxide-conjugate-acetaminophen [cytosol] → thiomethyl-sulphoxide-conjugate-acetaminophen [periplasm] | several | - | - | -
thiomethyl-sulphoxide-conjugate-acetaminophen diffusion extracellular to periplasm | thiomethyl-sulphoxide-conjugate-acetaminophen [extracellular space] ⇌ thiomethyl-sulphoxide-conjugate-acetaminophen [periplasm] | several | - | - | -
Thymidine diffusion extracellular to periplasm | Thymidine [extracellular space] ⇌ Thymidine [periplasm] | several | - | - | -
Thymidine Transport in via Proton Symport Reversible, periplasmatic | H+ [periplasm] + Thymidine [periplasm] ⇌ H+ [cytosol] + Thymidine [cytosol] | several | - | - | -
Thymidine Transport in via Sodium Symport, periplasmatic | Sodium [periplasm] + Thymidine [periplasm] → Sodium [cytosol] + Thymidine [cytosol] | several | - | - | -
beta-glucuronidase reaction product export Tolfenamic Acid 1A, periplasmatic | Tolfenamic Acid 1A [cytosol] → Tolfenamic Acid 1A [periplasm] | several | - | - | -
Tolfenamic Acid 1A diffusion extracellular to periplasm | Tolfenamic Acid 1A [extracellular space] ⇌ Tolfenamic Acid 1A [periplasm] | several | - | - | -
beta-glucuronidase reaction product export Tolfenamic Acid 1B, periplasmatic | Tolfenamic Acid 1B [cytosol] → Tolfenamic Acid 1B [periplasm] | several | - | - | -
Tolfenamic Acid 1B diffusion extracellular to periplasm | Tolfenamic Acid 1B [extracellular space] ⇌ Tolfenamic Acid 1B [periplasm] | several | - | - | -
beta-glucuronidase reaction product export Tolfenamic Acid 1X, periplasmatic | Tolfenamic Acid 1X [cytosol] → Tolfenamic Acid 1X [periplasm] | several | - | - | -
Tolfenamic Acid 1X diffusion extracellular to periplasm | Tolfenamic Acid 1X [extracellular space] ⇌ Tolfenamic Acid 1X [periplasm] | several | - | - | -
beta-glucuronidase reaction product export Tolfenamic Acid 2A, periplasmatic | Tolfenamic Acid 2A [cytosol] → Tolfenamic Acid 2A [periplasm] | several | - | - | -
Tolfenamic Acid 2A diffusion extracellular to periplasm | Tolfenamic Acid 2A [extracellular space] ⇌ Tolfenamic Acid 2A [periplasm] | several | - | - | -
beta-glucuronidase reaction product export Tolfenamic Acid 2, periplasmatic | Tolfenamic Acid 2 [cytosol] → Tolfenamic Acid 2 [periplasm] | several | - | - | -
Tolfenamic Acid 2 diffusion extracellular to periplasm | Tolfenamic Acid 2 [extracellular space] ⇌ Tolfenamic Acid 2 [periplasm] | several | - | - | -
beta-glucuronidase reaction product export Tolfenamic Acid 3, periplasmatic | Tolfenamic Acid 3 [cytosol] → Tolfenamic Acid 3 [periplasm] | several | - | - | -
Tolfenamic Acid 3 diffusion extracellular to periplasm | Tolfenamic Acid 3 [extracellular space] ⇌ Tolfenamic Acid 3 [periplasm] | several | - | - | -
beta-glucuronidase reaction product export Tolfenamic Acid 4, periplasmatic | Tolfenamic Acid 4 [cytosol] → Tolfenamic Acid 4 [periplasm] | several | - | - | -
Tolfenamic Acid 4 diffusion extracellular to periplasm | Tolfenamic Acid 4 [extracellular space] ⇌ Tolfenamic Acid 4 [periplasm] | several | - | - | -
N-(2-Hydroxymethyl-3-Chlorophenyl)-Anthranilic Acid  diffusion extracellular to periplasm | N-(2-Hydroxymethyl-3-Chlorophenyl)-Anthranilic Acid [extracellular space] ⇌ N-(2-Hydroxymethyl-3-Chlorophenyl)-Anthranilic Acid [periplasm] | several | - | - | -
Glucuronate transport in via proton symport N-(2-Hydroxymethyl-3-Chlorophenyl)-Anthranilic Acid, periplasmatic | H+ [periplasm] + N-(2-Hydroxymethyl-3-Chlorophenyl)-Anthranilic Acid [periplasm] → H+ [cytosol] + N-(2-Hydroxymethyl-3-Chlorophenyl)-Anthranilic Acid [cytosol] | several | - | - | -
N-(2-Hydroxymethyl-3-Chloro-4-Hydroxyphenyl)-Anthranilic Acid  diffusion extracellular to periplasm | N-(2-Hydroxymethyl-3-Chloro-4-Hydroxyphenyl)-Anthranilic Acid [extracellular space] ⇌ N-(2-Hydroxymethyl-3-Chloro-4-Hydroxyphenyl)-Anthranilic Acid [periplasm] | several | - | - | -
Glucuronate transport in via proton symport N-(2-Hydroxymethyl-3-Chloro-4-Hydroxyphenyl)-Anthranilic Acid, periplasmatic | H+ [periplasm] + N-(2-Hydroxymethyl-3-Chloro-4-Hydroxyphenyl)-Anthranilic Acid [periplasm] → H+ [cytosol] + N-(2-Hydroxymethyl-3-Chloro-4-Hydroxyphenyl)-Anthranilic Acid [cytosol] | several | - | - | -
N-(2-Formyl-3-Chlorophenyl) Anthranilic Acid  diffusion extracellular to periplasm | N-(2-Formyl-3-Chlorophenyl) Anthranilic Acid [extracellular space] ⇌ N-(2-Formyl-3-Chlorophenyl) Anthranilic Acid [periplasm] | several | - | - | -
Glucuronate transport in via proton symport N-(2-Formyl-3-Chlorophenyl) Anthranilic Acid, periplasmatic | H+ [periplasm] + N-(2-Formyl-3-Chlorophenyl) Anthranilic Acid [periplasm] → H+ [cytosol] + N-(2-Formyl-3-Chlorophenyl) Anthranilic Acid [cytosol] | several | - | - | -
Tolfenamic Acid M4A diffusion extracellular to periplasm | Tolfenamic Acid M4A [extracellular space] ⇌ Tolfenamic Acid M4A [periplasm] | several | - | - | -
Glucuronate transport in via proton symport Tolfenamic Acid M4A, periplasmatic | H+ [periplasm] + Tolfenamic Acid M4A [periplasm] → H+ [cytosol] + Tolfenamic Acid M4A [cytosol] | several | - | - | -
N-(2-Methyl-3- Chloro-4-Hydroxyphenyl)-Anthranilic Acid  diffusion extracellular to periplasm | N-(2-Methyl-3- Chloro-4-Hydroxyphenyl)-Anthranilic Acid [extracellular space] ⇌ N-(2-Methyl-3- Chloro-4-Hydroxyphenyl)-Anthranilic Acid [periplasm] | several | - | - | -
Glucuronate transport in via proton symport N-(2-Methyl-3- Chloro-4-Hydroxyphenyl)-Anthranilic Acid, periplasmatic | H+ [periplasm] + N-(2-Methyl-3- Chloro-4-Hydroxyphenyl)-Anthranilic Acid [periplasm] → H+ [cytosol] + N-(2-Methyl-3- Chloro-4-Hydroxyphenyl)-Anthranilic Acid [cytosol] | several | - | - | -
Tolfenamic Acid M5A diffusion extracellular to periplasm | Tolfenamic Acid M5A [extracellular space] ⇌ Tolfenamic Acid M5A [periplasm] | several | - | - | -
Glucuronate transport in via proton symport Tolfenamic Acid M5A, periplasmatic | H+ [periplasm] + Tolfenamic Acid M5A [periplasm] → H+ [cytosol] + Tolfenamic Acid M5A [cytosol] | several | - | - | -
Tolfenamic Acid M5B diffusion extracellular to periplasm | Tolfenamic Acid M5B [extracellular space] ⇌ Tolfenamic Acid M5B [periplasm] | several | - | - | -
Glucuronate transport in via proton symport Tolfenamic Acid M5B, periplasmatic | H+ [periplasm] + Tolfenamic Acid M5B [periplasm] → H+ [cytosol] + Tolfenamic Acid M5B [cytosol] | several | - | - | -
N-(2-Methyl-3-Chloro-5-Hydroxyphenyl)-Anthranilic Acid  diffusion extracellular to periplasm | N-(2-Methyl-3-Chloro-5-Hydroxyphenyl)-Anthranilic Acid [extracellular space] ⇌ N-(2-Methyl-3-Chloro-5-Hydroxyphenyl)-Anthranilic Acid [periplasm] | several | - | - | -
Glucuronate transport in via proton symport N-(2-Methyl-3-Chloro-5-Hydroxyphenyl)-Anthranilic Acid, periplasmatic | H+ [periplasm] + N-(2-Methyl-3-Chloro-5-Hydroxyphenyl)-Anthranilic Acid [periplasm] → H+ [cytosol] + N-(2-Methyl-3-Chloro-5-Hydroxyphenyl)-Anthranilic Acid [cytosol] | several | - | - | -
beta-glucuronidase reaction product export N-(2-Methyl-3-Chloro-5-Hydroxyphenyl)-Anthranilic Acid, periplasmatic | N-(2-Methyl-3-Chloro-5-Hydroxyphenyl)-Anthranilic Acid [cytosol] → N-(2-Methyl-3-Chloro-5-Hydroxyphenyl)-Anthranilic Acid [periplasm] | several | - | - | -
N-(2-Carboxy-3-Chlorophenyl)-Anthranilic Acid  diffusion extracellular to periplasm | N-(2-Carboxy-3-Chlorophenyl)-Anthranilic Acid [extracellular space] ⇌ N-(2-Carboxy-3-Chlorophenyl)-Anthranilic Acid [periplasm] | several | - | - | -
Glucuronate transport in via proton symport N-(2-Carboxy-3-Chlorophenyl)-Anthranilic Acid, periplasmatic | H+ [periplasm] + N-(2-Carboxy-3-Chlorophenyl)-Anthranilic Acid [periplasm] → H+ [cytosol] + N-(2-Carboxy-3-Chlorophenyl)-Anthranilic Acid [cytosol] | several | - | - | -
N-(2-Methyl-3-Chloro-4-Metoxyphenyl)-Anthranilic Acid  diffusion extracellular to periplasm | N-(2-Methyl-3-Chloro-4-Metoxyphenyl)-Anthranilic Acid [extracellular space] ⇌ N-(2-Methyl-3-Chloro-4-Metoxyphenyl)-Anthranilic Acid [periplasm] | several | - | - | -
Glucuronate transport in via proton symport N-(2-Methyl-3-Chloro-4-Metoxyphenyl)-Anthranilic Acid, periplasmatic | H+ [periplasm] + N-(2-Methyl-3-Chloro-4-Metoxyphenyl)-Anthranilic Acid [periplasm] → H+ [cytosol] + N-(2-Methyl-3-Chloro-4-Metoxyphenyl)-Anthranilic Acid [cytosol] | several | - | - | -
beta-glucuronidase reaction product export Tolfenamic Acid, periplasmatic | Tolfenamic Acid [cytosol] → Tolfenamic Acid [periplasm] | several | - | - | -
Tolfenamic Acid diffusion extracellular to periplasm | Tolfenamic Acid [extracellular space] ⇌ Tolfenamic Acid [periplasm] | several | - | - | -
Telmisartan Glucuronide diffusion extracellular to periplasm | Telmisartan Glucuronide [extracellular space] ⇌ Telmisartan Glucuronide [periplasm] | several | - | - | -
Glucuronate transport in via proton symport Telmisartan Glucuronide, periplasmatic | H+ [periplasm] + Telmisartan Glucuronide [periplasm] → H+ [cytosol] + Telmisartan Glucuronide [cytosol] | several | - | - | -
beta-glucuronidase reaction product export Telmisartan, periplasmatic | Telmisartan [cytosol] → Telmisartan [periplasm] | several | - | - | -
Telmisartan diffusion extracellular to periplasm | Telmisartan [extracellular space] ⇌ Telmisartan [periplasm] | several | - | - | -
beta-glucuronidase reaction product export thiomethyl-conjugate-acetaminophen, periplasmatic | thiomethyl-conjugate-acetaminophen [cytosol] → thiomethyl-conjugate-acetaminophen [periplasm] | several | - | - | -
thiomethyl-conjugate-acetaminophen diffusion extracellular to periplasm | thiomethyl-conjugate-acetaminophen [extracellular space] ⇌ thiomethyl-conjugate-acetaminophen [periplasm] | several | - | - | -
Trimethylamine N-oxide diffusion extracellular to periplasm | Trimethylamine N-oxide [extracellular space] ⇌ Trimethylamine N-oxide [periplasm] | several | - | - | -
trimethylamine diffusion extracellular to periplasm | trimethylamine [extracellular space] ⇌ trimethylamine [periplasm] | several | - | - | -
Tolcapone N-Acetyl Amino Glucuronide diffusion extracellular to periplasm | Tolcapone N-Acetyl Amino Glucuronide [extracellular space] ⇌ Tolcapone N-Acetyl Amino Glucuronide [periplasm] | several | - | - | -
Glucuronate transport in via proton symport Tolcapone N-Acetyl Amino Glucuronide, periplasmatic | H+ [periplasm] + Tolcapone N-Acetyl Amino Glucuronide [periplasm] → H+ [cytosol] + Tolcapone N-Acetyl Amino Glucuronide [cytosol] | several | - | - | -
beta-glucuronidase reaction product export Tolcapone N-Acetyl Amino Metabolite, periplasmatic | Tolcapone N-Acetyl Amino Metabolite [cytosol] → Tolcapone N-Acetyl Amino Metabolite [periplasm] | several | - | - | -
Tolcapone N-Acetyl Amino Metabolite diffusion extracellular to periplasm | Tolcapone N-Acetyl Amino Metabolite [extracellular space] ⇌ Tolcapone N-Acetyl Amino Metabolite [periplasm] | several | - | - | -
Tolcapone Amine Glucuronide diffusion extracellular to periplasm | Tolcapone Amine Glucuronide [extracellular space] ⇌ Tolcapone Amine Glucuronide [periplasm] | several | - | - | -
Glucuronate transport in via proton symport Tolcapone Amine Glucuronide, periplasmatic | H+ [periplasm] + Tolcapone Amine Glucuronide [periplasm] → H+ [cytosol] + Tolcapone Amine Glucuronide [cytosol] | several | - | - | -
beta-glucuronidase reaction product export Tolcapone Amine Derivative, periplasmatic | Tolcapone Amine Derivative [cytosol] → Tolcapone Amine Derivative [periplasm] | several | - | - | -
Tolcapone Amine Derivative diffusion extracellular to periplasm | Tolcapone Amine Derivative [extracellular space] ⇌ Tolcapone Amine Derivative [periplasm] | several | - | - | -
Tolcapone 3-Beta-D-Glucuronide diffusion extracellular to periplasm | Tolcapone 3-Beta-D-Glucuronide [extracellular space] ⇌ Tolcapone 3-Beta-D-Glucuronide [periplasm] | several | - | - | -
Glucuronate transport in via proton symport Tolcapone 3-Beta-D-Glucuronide, periplasmatic | H+ [periplasm] + Tolcapone 3-Beta-D-Glucuronide [periplasm] → H+ [cytosol] + Tolcapone 3-Beta-D-Glucuronide [cytosol] | several | - | - | -
beta-glucuronidase reaction product export Tolcapone?Ñ?è, periplasmatic | Tolcapone [cytosol] → Tolcapone [periplasm] | several | - | - | -
Tolcapone?Ñ?è diffusion extracellular to periplasm | Tolcapone [extracellular space] ⇌ Tolcapone [periplasm] | several | - | - | -
beta-glucuronidase reaction product export Tempol Hydroxylamine, periplasmatic | Tempol Hydroxylamine [cytosol] → Tempol Hydroxylamine [periplasm] | several | - | - | -
Tempol Hydroxylamine diffusion extracellular to periplasm | Tempol Hydroxylamine [extracellular space] ⇌ Tempol Hydroxylamine [periplasm] | several | - | - | -
Tempol 1-O-Glucuronide And 4-O-Glucoside diffusion extracellular to periplasm | Tempol 1-O-Glucuronide And 4-O-Glucoside [extracellular space] ⇌ Tempol 1-O-Glucuronide And 4-O-Glucoside [periplasm] | several | - | - | -
Glucuronate transport in via proton symport Tempol 1-O-Glucuronide And 4-O-Glucoside, periplasmatic | H+ [periplasm] + Tempol 1-O-Glucuronide And 4-O-Glucoside [periplasm] → H+ [cytosol] + Tempol 1-O-Glucuronide And 4-O-Glucoside [cytosol] | several | - | - | -
Tempol 4-O-Glucuronide diffusion extracellular to periplasm | Tempol 4-O-Glucuronide [extracellular space] ⇌ Tempol 4-O-Glucuronide [periplasm] | several | - | - | -
Glucuronate transport in via proton symport Tempol 4-O-Glucuronide, periplasmatic | H+ [periplasm] + Tempol 4-O-Glucuronide [periplasm] → H+ [cytosol] + Tempol 4-O-Glucuronide [cytosol] | several | - | - | -
beta-glucuronidase reaction product export Tempol 4-O-Glucoside, periplasmatic | Tempol 4-O-Glucoside [cytosol] → Tempol 4-O-Glucoside [periplasm] | several | - | - | -
Tempol 4-O-Glucoside diffusion extracellular to periplasm | Tempol 4-O-Glucoside [extracellular space] ⇌ Tempol 4-O-Glucoside [periplasm] | several | - | - | -
Trehalose diffusion extracellular to periplasm | Trehalose [extracellular space] ⇌ Trehalose [periplasm] | several | - | - | -
trehalose transport via PEP:Pyr PTS, periplasmatic | Phosphoenolpyruvate [cytosol] + Trehalose [periplasm] → Pyruvate [cytosol] + alpha,alpha-Trehalose 6-phosphate [cytosol] | several | 2.7.1.69 | - | -
L-tryptophan diffusion extracellular to periplasm | L-tryptophan [extracellular space] ⇌ L-tryptophan [periplasm] | several | - | - | -
L-tryptophan reversible transport via proton symport, periplasmatic | H+ [periplasm] + L-tryptophan [periplasm] ⇌ H+ [cytosol] + L-tryptophan [cytosol] | several | - | - | -
thiomethyl-sulphoxide-acetaminophen-glucuronide diffusion extracellular to periplasm | thiomethyl-sulphoxide-acetaminophen-glucuronide [extracellular space] ⇌ thiomethyl-sulphoxide-acetaminophen-glucuronide [periplasm] | several | - | - | -
Glucuronate transport in via proton symport thiomethyl-sulphoxide-acetaminophen-glucuronide, periplasmatic | H+ [periplasm] + thiomethyl-sulphoxide-acetaminophen-glucuronide [periplasm] → H+ [cytosol] + thiomethyl-sulphoxide-acetaminophen-glucuronide [cytosol] | several | - | - | -
thiosulfate(2-) diffusion extracellular to periplasm | thiosulfate(2-) [extracellular space] ⇌ thiosulfate(2-) [periplasm] | several | - | - | -
thiosulfate transport via ABC system, periplasmatic | ATP [cytosol] + H2O [cytosol] + thiosulfate(2-) [periplasm] → ADP [cytosol] + H+ [cytosol] + phosphate [cytosol] + thiosulfate(2-) [cytosol] | several | 3.6.3.25 | - | -
tetradecanoate (n-C14:0) diffusion extracellular to periplasm | tetradecanoate (n-C14:0) [extracellular space] ⇌ tetradecanoate (n-C14:0) [periplasm] | several | - | - | -
Tetradecanoate transport via proton symport, periplasmatic | H+ [periplasm] + tetradecanoate (n-C14:0) [periplasm] → H+ [cytosol] + tetradecanoate (n-C14:0) [cytosol] | several | - | - | -
L-tyrosine diffusion extracellular to periplasm | L-tyrosine [extracellular space] ⇌ L-tyrosine [periplasm] | several | - | - | -
L-tyrosine reversible transport via proton symport, periplasmatic | H+ [periplasm] + L-tyrosine [periplasm] ⇌ H+ [cytosol] + L-tyrosine [cytosol] | several | - | - | -
uracil diffusion extracellular to periplasm | uracil [extracellular space] ⇌ uracil [periplasm] | several | - | - | -
uracil transport in via proton symport, periplasmatic | H+ [periplasm] + uracil [periplasm] → H+ [cytosol] + uracil [cytosol] | several | - | - | -
Uridine diffusion extracellular to periplasm | Uridine [extracellular space] ⇌ Uridine [periplasm] | several | - | - | -
Uridine Transport in via Proton Symport Reversible, periplasmatic | H+ [periplasm] + Uridine [periplasm] ⇌ H+ [cytosol] + Uridine [cytosol] | several | - | - | -
Uridine Transport in via Sodium Symport, periplasmatic | Sodium [periplasm] + Uridine [periplasm] → Sodium [cytosol] + Uridine [cytosol] | several | - | - | -
L-valine diffusion extracellular to periplasm | L-valine [extracellular space] ⇌ L-valine [periplasm] | several | - | - | -
L-valine transport via ABC system, periplasmatic | ATP [cytosol] + H2O [cytosol] + L-valine [periplasm] → ADP [cytosol] + H+ [cytosol] + phosphate [cytosol] + L-valine [cytosol] | several | - | - | -
L-valine reversible transport via proton symport, periplasmatic | H+ [periplasm] + L-valine [periplasm] ⇌ H+ [cytosol] + L-valine [cytosol] | several | - | - | -
Xanthine diffusion extracellular to periplasm | Xanthine [extracellular space] ⇌ Xanthine [periplasm] | several | - | - | -
xanthine transport in via proton symport, periplasmatic | H+ [periplasm] + Xanthine [periplasm] → H+ [cytosol] + Xanthine [cytosol] | several | - | - | -
aldehydo-D-xylose diffusion extracellular to periplasm | aldehydo-D-xylose [extracellular space] ⇌ aldehydo-D-xylose [periplasm] | several | - | - | -
D-xylose transport via ABC system, periplasmatic | ATP [cytosol] + H2O [cytosol] + aldehydo-D-xylose [periplasm] → ADP [cytosol] + H+ [cytosol] + phosphate [cytosol] + aldehydo-D-xylose [cytosol] | several | - | - | -
D-Xylose Reversible Transport, periplasmatic | aldehydo-D-xylose [periplasm] ⇌ aldehydo-D-xylose [cytosol] | several | - | - | -
Zinc diffusion extracellular to periplasm | Zinc [extracellular space] ⇌ Zinc [periplasm] | several | - | - | -
zinc transport via ABC system, periplasmatic | ATP [cytosol] + H2O [cytosol] + Zinc [periplasm] → ADP [cytosol] + H+ [cytosol] + phosphate [cytosol] + Zinc [cytosol] | several | 3.6.3.5 | - | -

Subsystem: Transport, periplasmatic